283165.4 (emmamglass/PATHGENN): Exchange and demand reactions
Organism: Bartonella quintana str. Toulouse
51 reactions.

Boundary reactions, extracellular, both ways: Citrate; Nitrate; Riboflavin; Pyridoxol; Ca2+; Trithionate; Mg; L-Cysteine; Mn2+; D-Fructose; L-Proline; Deoxycytidine; L-Leucine; L-Methionine; Nicotinamide; L-Asparagine; Sulfate; Deoxyadenosine; L-Valine; Folate; Phosphate; Citrulline; L-Tyrosine; L-Threonine; L-Alanine; PAN; BIOT; Cl-; L-Tryptophan; Co2+; L-Histidine; Oxaloacetate; L-Phenylalanine; Fe2+; Na+; Thiamin; K+; H2O; H+; Nitrite; Menaquinol 8; L-Arginine; L-Aspartate; L-Glutamine; L-Glutamate; Glycine; L-Isoleucine; L-Lysine; L-Serine; D-Glucose.
Boundary reactions, cytosol, leaves the system: Biomass.